One subsystem of 1031746.3 (emmamglass/PATHGENN), a genome-scale metabolic model of Campylobacter hyointestinalis subsp. hyointestinalis LMG 9260: 10 reactions and 9 genes.
The model file names no subsystems; reactions are grouped by the subsystem or pathway that their identifiers have in BiGG, VMH, KEGG or MetaCyc, so a group may be only a fragment of its pathway.
Gene identifiers with a prefix, such as chyo:CHH_0910, appear to be sequence matches in KEGG and can belong to other species.

reaction | equation | compartment | EC | gene rule | PMID
(E)-4-hydroxy-3-methylbut-2-en-1-yl-diphosphate:oxidized ferredoxin | 2-C-methyl-D-erythritol2-4-cyclodiphosphate + 2 H+ + 2 Reducedferredoxin <-> H2O + 1-Hydroxy-2-methyl-2-butenyl 4-diphosphate + 2 Oxidizedferredoxin | cytosol | 1.17.7.1 | chyo:CHH_0910 | -
(E)-4-hydroxy-3-methylbut-2-en-1-yl diphosphate reductase | 1-Hydroxy-2-methyl-2-butenyl 4-diphosphate + NADH + H+ -> DMAPP + H2O + NAD | cytosol | 1.17.1.2 | chyo:CHH_1260 or thep:DYI95_005535 | -
(2E,6E)-farnesyl diphosphate synthetase | Isopentenyldiphosphate + DMAPP -> PPi + H+ + Geranyldiphosphate | cytosol | 2.5.1.1 | chyo:CHH_0116 | -
(2E,6E)-farnesyl diphosphate synthase | Geranyldiphosphate + Isopentenyldiphosphate -> PPi + H+ + Farnesyldiphosphate | cytosol | 2.5.1.10 | chyo:CHH_0116 | -
(2E,6E)-Farnesyl-Diphosphate:Isopentenyl-Diphosphate Farnesyltranstransferase (Adding 5 Isopentenyl Units) | Farnesyldiphosphate + 5 Isopentenyldiphosphate -> Farnesylfarnesylgeraniol + 5 PPi + 5 H+ | cytosol | 2.5.1.90 | chyo:CHH_0862 | -
(E)-4-hydroxy-3-methylbut-2-en-1-yl diphosphate reductase | NADPH + H+ + 1-Hydroxy-2-methyl-2-butenyl 4-diphosphate -> Isopentenyldiphosphate + H2O + NADP | cytosol | 1.17.1.2 | chyo:CHH_1260 or thep:DYI95_005535 | -
Di-Trans,Poly-Cis-Decaprenyl-Diphosphate:Isopentenyl-Diphosphate | trans,trans,cis-Geranylgeranyl diphosphate + 7 Isopentenyldiphosphate -> 7 PPi + 7 H+ + Bactoprenyl diphosphate | cytosol | 2.5.1.31 | chyo:CHH_1048 | -
2-C-methyl-D-erythritol 2,4-cyclodiphosphate synthase | CMP + 2-C-methyl-D-erythritol2-4-cyclodiphosphate -> 2-phospho-4--cytidine5-diphospho-2-C-methyl-D-erythritol | cytosol | 4.6.1.12 | chyo:CHH_1402 | -
Cdp-Me Kinase | 4--cytidine5-diphospho-2-C-methyl-D-erythritol + ATP <-> ADP + H+ + 2-phospho-4--cytidine5-diphospho-2-C-methyl-D-erythritol | cytosol | 2.7.1.148 | chyo:CHH_1084 | -
1-Deoxy-D-xylulose-5-phosphate isomeroreductase | 2-C-methyl-D-erythritol4-phosphate + NADP <-> NADPH + H+ + 1-deoxy-D-xylulose5-phosphate | cytosol | 1.1.1.267 | chyo:CHH_0198 | -

Genes: chyo:CHH_1260, thep:DYI95_005535, chyo:CHH_0862, chyo:CHH_0910, chyo:CHH_1402, chyo:CHH_1048, chyo:CHH_1084, chyo:CHH_0116, chyo:CHH_0198

Subsystem: Terpenoid backbone biosynthesis